Path2Models BMID000000142529: Pyrimidine metabolism
Organism: Clostridium acetobutylicum (strain EA 2018)
64 reactions and 51 genes.
The model assigns no subsystems; reactions are grouped by the KEGG pathway of their KEGG reaction, so a group may be only a fragment of its pathway. Arrows are two-way because the pipeline did not curate directions.

reaction | equation | compartment | EC | gene rule | PMID
MNXR56029_i: ATP:UMP phosphotransferase | UDP + ADP <=> ATP + UMP(2-) | intracellular | 2.7.4.14, 2.7.4.22, 2.7.4.25, 2.7.4.4 | CEA_G1802 or CEA_G1861 | -
MNXR56037_i: UMP:diphosphate phospho-alpha-D-ribosyltransferase | uracil + 5-phosphoribosyl diphosphate <=> diphosphate(3-) + UMP(2-) | intracellular | 2.4.2.9 | CEA_G2127 or CEA_G2886 | -
MNXR55810_i: Orotidine-5'-phosphate:diphosphate phospho-alpha-D-ribosyl-transferase | orotate + 5-phosphoribosyl diphosphate <=> diphosphate(3-) + orotidine 5'-phosphate(3-) | intracellular | 2.4.2.10 | CEA_G0027 | -
MNXR3967_i: orotidine-5'-phosphate carboxy-lyase (UMP-forming) | H(+) + orotidine 5'-phosphate(3-) <=> CO(2) + UMP(2-) | intracellular | 4.1.1.23 | CEA_G2661 | -
MNXR5306_i: ATP:uridine 5'-phosphotransferase | H(+) + ADP + UMP(2-) <=> uridine + ATP | intracellular | 2.7.1.48 | CEA_G0684 | -
MNXR59210_i: UTP:uridine 5'-phosphotransferase | 2 H(+) + UDP + UMP(2-) <=> UTP (3-) + uridine | intracellular | 2.7.1.48 | CEA_G0684 | -
MNXR56043_i: GTP:uridine 5'-phosphotransferase | H(+) + uridine + GTP <=> H(+) + GDP(2-) + UMP(2-) | intracellular | 2.7.1.48 | CEA_G0684 | -
MNXR55181_i: GTP:cytidine 5'-phosphotransferase | H(+) + cytidine + GTP <=> H(+) + GDP(2-) + CMP | intracellular | 2.7.1.-, 2.7.1.48 | CEA_G0684 | -
MNXR56044_i: ITP:uridine 5'-phosphotransferase | 2 H(+) + UMP(2-) + IDP <=> uridine + ITP(3-) | intracellular | 2.7.1.48 | CEA_G0684 | -
MNXR59209_i: ITP:cytidine 5'-phosphotransferase | 2 H(+) + CMP + IDP <=> cytidine + ITP(3-) | intracellular | 2.7.1.48 | CEA_G0684 | -
MNXR1376_i: ATP:cytidine 5'-phosphotransferase | H(+) + CMP + ADP <=> ATP + cytidine | intracellular | 2.7.1.-, 2.7.1.48, 2.7.1.76 | CEA_G0684 | -
MNXR59163_i: UTP:cytidine 5'-phosphotransferase | 2 H(+) + UDP + CMP <=> UTP (3-) + cytidine | intracellular | 2.7.1.48 | CEA_G0684 | -
MNXR59265_i: dATP:cytidine 5'-phosphotransferase | H(+) + CMP + dADP <=> dATP + cytidine | intracellular | 2.7.1.48 | CEA_G0684 | -
MNXR59318_i: dGTP:cytidine 5'-phosphotransferase | 2 H(+) + CMP + dGDP <=> cytidine + dGTP(3-) | intracellular | 2.7.1.48 | CEA_G0684 | -
MNXR59319_i: dTTP:cytidine 5'-phosphotransferase | 2 H(+) + dTDP + CMP <=> cytidine + dTTP(3-) | intracellular | 2.7.1.48 | CEA_G0684 | -
MNXR59359_i: dCTP:cytidine 5'-phosphotransferase | 2 H(+) + CMP + dCDP <=> cytidine + dCTP(3-) | intracellular | 2.7.1.48 | CEA_G0684 | -
MNXR59360_i: dUTP:cytidine 5'-phosphotransferase | 2 H(+) + CMP + dUDP <=> cytidine + dUTP(3-) | intracellular | 2.7.1.48 | CEA_G0684 | -
MNXR1374_i: Cytidine aminohydrolase | H(+) + H2O + cytidine <=> NH4(+) + uridine | intracellular | 3.5.4.5 | CEA_G1559 or CEA_G2618 | -
MNXR1476_i: CTP aminohydrolase | H(+) + H2O + CTP(3-) <=> UTP (3-) + NH4(+) | intracellular | 3.5.4.13 | CEA_G0025 | -
MNXR1317_i: UTP:ammonia ligase (ADP-forming) | 2 H(+) + CTP(3-) + ADP + phosphate <=> UTP (3-) + NH4(+) + ATP | intracellular | 6.3.4.2 | CEA_G2899 | -
MNXR1475_i: dCTP aminohydrolase | H(+) + H2O + dCTP(3-) <=> NH4(+) + dUTP(3-) | intracellular | 3.5.4.13, 3.5.4.14 | CEA_G0025 | -
MNXR59355_i: dUTP:uridine 5'-phosphotransferase | 2 H(+) + dUDP + UMP(2-) <=> uridine + dUTP(3-) | intracellular | 2.7.1.48 | CEA_G0684 | -
MNXR4651_i: 2'-Deoxyuridine 5'-triphosphate:oxydized-thioredoxin 2'-oxidoreductase | thioredoxin disulfide + H2O + dUTP(3-) <=> UTP (3-) + thioredoxin | intracellular | 1.17.4.2 | CEA_G0491 or CEA_G1221 | -
MNXR55892_i: 2'-Deoxyuridine 5'-diphosphate:oxidized-thioredoxin 2'-oxidoreductase | thioredoxin + UDP <=> thioredoxin disulfide + H2O + dUDP | intracellular | 1.17.4.1 | CEA_G1059 or CEA_G3278 or CEA_G3279 | -
MNXR55763_i: ATP:dUDP phosphotransferase | H(+) + ATP + dUDP <=> dUTP(3-) + ADP | intracellular | 2.7.4.6 | CEA_G1008 | -
MNXR1816_i: dUTP nucleotidohydrolase | H2O + dUTP(3-) <=> H(+) + diphosphate(3-) + dUMP | intracellular | 3.6.1.19, 3.6.1.23 | CEA_G1222 or CEA_G1441 or CEA_G2674 | -
MNXR1461_i: dCMP aminohydrolase | H(+) + H2O + dCMP(2-) <=> NH4(+) + dUMP | intracellular | 3.5.4.12, 3.5.4.14 | CEA_G2883 | -
MNXR1812_i: ATP:deoxyuridine 5'-phosphotransferase | H(+) + dUMP + ADP <=> ATP + 2'-deoxyuridine | intracellular | 2.7.1.21, 2.7.1.76 | CEA_G2894 | -
MNXR1478_i: Deoxycytidine aminohydrolase | H(+) + H2O + 2'-deoxycytidine <=> NH4(+) + 2'-deoxyuridine | intracellular | 3.5.4.14, 3.5.4.5 | CEA_G1559 or CEA_G2618 | -
MNXR1813_i: deoxyuridine:orthophosphate 2-deoxy-D-ribosyltransferase | 2'-deoxyuridine + phosphate <=> uracil + 2-deoxy-alpha-D-ribose 1-phosphate(2-) | intracellular | 2.4.2.1, 2.4.2.2, 2.4.2.23, 2.4.2.4 | CEA_G2078 | -
MNXR5095_i: 5,10-Methylenetetrahydrofolate:dUMP C-methyltransferase | (6R)-5,10-methylenetetrahydrofolate + dUMP <=> dTMP + dihydrofolate(2-) | intracellular | 2.1.1.45 | CEA_G3009 | -
MNXR5091_i: ATP:thymidine 5'-phosphotransferase | H(+) + dTMP + ADP <=> ATP + thymidine | intracellular | 2.7.1.21 | CEA_G2894 | -
MNXR59158_i: UTP:RNA uridylyltransferase | diphosphate(3-) + A 3'-phosphopolynucleotide <=> UTP (3-) + A 3'-phosphopolynucleotide | intracellular | 2.7.7.48, 2.7.7.52, 2.7.7.6 | CEA_G1732 or CEA_G3110 or CEA_G3146 or CEA_G3147 | -
MNXR59153_i: polyribonucleotide:phosphate uridylyltransferase | UDP + A 3'-phosphopolynucleotide <=> A 3'-phosphopolynucleotide + phosphate | intracellular | 2.7.7.8 | CEA_G1821 | -
MNXR59157_i: CTP:RNA cytidylyltransferase (DNA-directed) | A 3'-phosphopolynucleotide + CTP(3-) <=> diphosphate(3-) + A 3'-phosphopolynucleotide | intracellular | 2.7.7.48, 2.7.7.6 | CEA_G1732 or CEA_G3110 or CEA_G3146 or CEA_G3147 | -
MNXR59155_i: polyribonucleotide:phosphate cytidylyltransferase | CDP + A 3'-phosphopolynucleotide <=> A 3'-phosphopolynucleotide + phosphate | intracellular | 2.7.7.8 | CEA_G1821 | -
MNXR14584_i: Deoxycytidine triphosphate:DNA deoxynucleotidyltransferase (DNA-directed) | diphosphate(3-) + DNA <=> dCTP(3-) + DNA | intracellular | 2.7.7.7 | CEA_G0002 or CEA_G0126 or CEA_G0309 or CEA_G0527 or CEA_G0749 or CEA_G1109 or CEA_G1235 or CEA_G1286 or CEA_G3446 | -
MNXR59354_i: dCTP:uridine 5'-phosphotransferase | 2 H(+) + dCDP + UMP(2-) <=> uridine + dCTP(3-) | intracellular | 2.7.1.48 | CEA_G0684 | -
MNXR4649_i: 2'-Deoxyuridine 5'-triphosphate:oxydized-thioredoxin 2'-oxidoreductase | thioredoxin + CTP(3-) <=> thioredoxin disulfide + H2O + dCTP(3-) | intracellular | 1.17.4.2 | CEA_G0491 or CEA_G1221 | -
MNXR55764_i: ATP:dCDP phosphotransferase | H(+) + ATP + dCDP <=> dCTP(3-) + ADP | intracellular | 2.7.4.6 | CEA_G1008 | -
MNXR5117_i: NADPH:oxidized-thioredoxin oxidoreductase | H(+) + thioredoxin disulfide + NADPH <=> thioredoxin + NADP(+) | intracellular | 1.6.4.5, 1.8.1.9 | CEA_G0881 or CEA_G1563 or CEA_G3088 | -
MNXR55890_i: 2'-Deoxycytidine diphosphate:oxidized-thioredoxin 2'-oxidoreductase | thioredoxin + CDP <=> thioredoxin disulfide + H2O + dCDP | intracellular | 1.17.4.1 | CEA_G1059 or CEA_G3278 or CEA_G3279 | -
MNXR55188_i: ATP:dCMP phosphotransferase | dCDP + ADP <=> dCMP(2-) + ATP | intracellular | 2.7.4.14, 2.7.4.25, 2.7.4.- | CEA_G1861 | -
MNXR55753_i: dCDP nucleotidohydrolase | H2O + dCDP <=> H(+) + dCMP(2-) + phosphate | intracellular | 3.6.1.12, 3.6.1.15, 3.6.1.19, 3.6.1.6, 3.6.1.9 | CEA_G1861 | -
MNXR59266_i: dATP:uridine 5'-phosphotransferase | H(+) + dADP + UMP(2-) <=> dATP + uridine | intracellular | 2.7.1.48 | CEA_G0684 | -
MNXR59295_i: dGTP:uridine 5'-phosphotransferase | 2 H(+) + dGDP + UMP(2-) <=> uridine + dGTP(3-) | intracellular | 2.7.1.48 | CEA_G0684 | -
MNXR59320_i: dTTP:uridine 5'-phosphotransferase | 2 H(+) + dTDP + UMP(2-) <=> uridine + dTTP(3-) | intracellular | 2.7.1.48 | CEA_G0684 | -
MNXR14585_i: deoxythymidine triphosphate:DNA deoxynucleotidyltransferase (DNA-directed) | diphosphate(3-) + DNA <=> dTTP(3-) + DNA | intracellular | 2.7.7.7 | CEA_G0002 or CEA_G0126 or CEA_G0309 or CEA_G0527 or CEA_G0749 or CEA_G1109 or CEA_G1235 or CEA_G1286 or CEA_G3446 | -
MNXR55761_i: ATP:dTDP phosphotransferase | H(+) + dTDP + ATP <=> dTTP(3-) + ADP | intracellular | 2.7.4.6 | CEA_G1008 | -
MNXR3903_i: Uridine triphosphate pyrophosphohydrolase | H(+) + diphosphate(3-) + UMP(2-) <=> UTP (3-) + H2O | intracellular | 3.1.3.31, 3.1.4.1, 3.6.1.19, 3.6.1.23, 3.6.1.8, 3.6.1.9 | CEA_G2674 | -
MNXR55759_i: ATP:UDP phosphotransferase | H(+) + UDP + ATP <=> UTP (3-) + ADP | intracellular | 2.7.4.6 | CEA_G1008 | -
MNXR32700_i: UTP:L-glutamine amido-ligase (ADP-forming) | 2 H(+) + CTP(3-) + ADP + L-glutamate + phosphate <=> UTP (3-) + H2O + ATP + L-glutamine zwitterion | intracellular | 6.3.4.2 | CEA_G2899 | -
MNXR33037_i: hydrogen-carbonate:L-glutamine amido-ligase (ADP-forming, carbamate-phosphorylating) | H2O + 2 ATP + L-glutamine zwitterion + bicarbonate <=> 2 H(+) + carbamoyl phosphate(2-) + 2 ADP + L-glutamate + phosphate | intracellular | 6.3.5.5 | CEA_G2203 or CEA_G2653 or CEA_G2654 | -
MNXR856_i: carbamoyl-phosphate:L-aspartate carbamoyltransferase | H(+) + N-carbamoyl-L-aspartate(2-) + phosphate <=> carbamoyl phosphate(2-) + L-aspartate(1-) | intracellular | 2.1.3.2 | CEA_G2662 or CEA_G2663 | -
MNXR4547_i: Cytidine:orthophosphate alpha-D-ribosyltransferase | cytidine + phosphate <=> alpha-D-ribose 1-phosphate(2-) + cytosine | intracellular | 2.4.2.2 | CEA_G1561 | -
MNXR57736_i: Cytidine ribohydrolase | H2O + cytidine <=> beta-D-ribose + cytosine | intracellular | 3.2.2.1, 3.2.2.3, 3.2.2.8 | CEA_G1561 | -
MNXR9364_i: (S)-dihydroorotate:fumarate oxidoreductase | orotate + succinate(2-) <=> (S)-dihydroorotate + fumarate(2-) | intracellular | 1.3.98.1 | CEA_G2659 | -
MNXR1576_i: (S)-dihydroorotate amidohydrolase | H2O + (S)-dihydroorotate <=> H(+) + N-carbamoyl-L-aspartate(2-) | intracellular | 3.5.2.3 | CEA_G0530 | -
MNXR59294_i: (S)-dihydroorotate:quinone oxidoreductase | orotate + a quinol <=> a quinone + (S)-dihydroorotate | intracellular | 1.3.5.2 | CEA_G2659 | -
MNXR5700_i: (S)-dihydroorotate:NAD+ oxidoreductase | H(+) + NADH(2-) + orotate <=> (S)-dihydroorotate + NAD(+) | intracellular | 1.3.1.14, 1.3.3.2, 1.3.99.11 | CEA_G2659 | -
MNXR55760_i: ATP:CDP phosphotransferase | H(+) + CDP + ATP <=> CTP(3-) + ADP | intracellular | 2.7.4.3, 2.7.4.6 | CEA_G1008 | -
MNXR55182_i: ATP:CMP phosphotransferase | CDP + ADP <=> ATP + CMP | intracellular | 2.7.4.14, 2.7.4.25, 2.7.4.3 | CEA_G1861 | -
MNXR34_i: 2',3'-Cyclic UMP 3'-nucleotidohydrolase | H2O + 2',3'-cyclic UMP <=> H(+) + 3'-UMP | intracellular | 3.1.4.16 | CEA_G0363 or CEA_G1980 | -
MNXR35_i: 2',3'-Cyclic CMP 3'-nucleotidohydrolase | H2O + 2',3'-cyclic CMP <=> H(+) + 3'-CMP | intracellular | 3.1.4.16 | CEA_G0363 or CEA_G1980 | -

Genes: CEA_G1059, CEA_G3278, CEA_G3279, CEA_G1802, CEA_G1861, CEA_G2203, CEA_G2653, CEA_G2654, CEA_G2662, CEA_G2663, CEA_G0530, CEA_G2659, CEA_G0027, CEA_G1821, CEA_G1732, CEA_G3110, CEA_G3146, CEA_G3147, CEA_G1008, CEA_G0025, CEA_G2899, CEA_G2127, CEA_G2886, CEA_G0684, CEA_G1559, CEA_G2618, CEA_G1561, CEA_G0881, CEA_G1563, CEA_G3088, CEA_G0491, CEA_G1221, CEA_G0002, CEA_G0126, CEA_G0309, CEA_G0527, CEA_G0749, CEA_G1109, CEA_G1235, CEA_G1286, CEA_G3446, CEA_G2883, CEA_G1222, CEA_G1441, CEA_G2674, CEA_G2894, CEA_G2078, CEA_G3009, CEA_G2661, CEA_G0363, CEA_G1980